One subsystem of SRR9274966.asm1 (Gibbons-Lab/2021_microbiome_course_data), a genome-scale metabolic model of an organism or community that the file does not name: 5 reactions and 1 gene.
The model file names no subsystems; reactions are grouped by the subsystem or pathway that their identifiers have in BiGG, VMH, KEGG or MetaCyc, so a group may be only a fragment of its pathway.

- 4-Amino-5-hydroxymethyl-2-methylpyrimidine + CTP → 4-Amino-2-methyl-5-phosphomethylpyrimidine + CDP + H+ in the cytosol. Hydroxymethylpyrimidine kinase (CTP), encoded by k141_70_16.
- 4-Amino-5-hydroxymethyl-2-methylpyrimidine + UTP → 4-Amino-2-methyl-5-phosphomethylpyrimidine + H+ + UDP in the cytosol. Hydroxymethylpyrimidine kinase (UTP), encoded by k141_70_16.
- 4-Amino-5-hydroxymethyl-2-methylpyrimidine + GTP → 4-Amino-2-methyl-5-phosphomethylpyrimidine + GDP + H+ in the cytosol. Hydroxymethylpyrimidine kinase (GTP), encoded by k141_70_16.
- D-4'-Phosphopantothenate + CTP + L-Cysteine → N-((R)-4-Phosphopantothenoyl)-L-cysteine + CDP + H+ + Phosphate in the cytosol. Phosphopantothenate-cysteine ligase (EC 6.3.2.5), no gene assigned.
- 3 Flavin adenine dinucleotide oxidized + Protoporphyrinogen IX → 3 Flavin adenine dinucleotide reduced + Protoporphyrin in the cytosol. Protoporphyrinogen oxidase (anaerobic, FAD), no gene assigned.

Subsystem: Vitamins and Cofactor Biosynthesis